Lactobacillus parafarraginis DSM 18390 = JCM 14109 (Tjmoutinho/Lactobacillus): Phenylalanine, tyrosine and tryptophan biosynthesis
Organism: Lentilactobacillus parafarraginis DSM 18390 = JCM 14109
12 reactions and 13 genes.
The model file names no subsystems; reactions are grouped by the subsystem or pathway that their identifiers have in BiGG, VMH, KEGG or MetaCyc, so a group may be only a fragment of its pathway.

1. Shikimate:NADP+ 3-oxidoreductase, EC 1.1.1.25, 1.1.1.282
   NADP + Shikimate ⇌ NADPH + H+ + 3-Dehydroshikimate  (cytosol)
   Genes: 1423786_._4_._peg_._1387 or 1423786_._4_._peg_._1827

2. 5-O-(1-Carboxyvinyl)-3-phosphoshikimate phosphate-lyase (chorismate-forming), EC 4.2.3.5
   5-O--1-Carboxyvinyl-3-phosphoshikimate → Phosphate + Chorismate  (cytosol)
   Genes: 1423786_._4_._peg_._1383

3. Chorismate pyruvate-lyase (amino-accepting), EC 4.1.3.27
   L-Glutamine + Chorismate → Pyruvate + L-Glutamate + H+ + Anthranilate  (cytosol)
   Genes: 1423786_._4_._peg_._2762

4. N-(5-Phospho-D-ribosyl)anthranilate:pyrophosphate phosphoribosyl-transferase, EC 2.4.2.18
   Anthranilate + PRPP → PPi + H+ + N-5-phosphoribosyl-anthranilate  (cytosol)
   Genes: 1423786_._4_._peg_._1941

5. N-(5-Phospho-beta-D-ribosyl)anthranilate ketol-isomerase, EC 5.3.1.24
   N-5-phosphoribosyl-anthranilate ⇌ 1-(2-carboxyphenylamino)-1-deoxyribulose 5-phosphate  (cytosol)
   Genes: 1423786_._4_._peg_._1943

6. 1-(2-Carboxyphenylamino)-1-deoxy-D-ribulose-5-phosphate carboxy-lyase(cyclizing), EC 4.1.1.48
   H+ + 1-(2-carboxyphenylamino)-1-deoxyribulose 5-phosphate → H2O + CO2 + Indoleglycerol phosphate  (cytosol)
   Genes: 1423786_._4_._peg_._1942

7. (1S,2R)-1-C-(indol-3-yl)glycerol 3-phosphate D-glyceraldehyde-3-phosphate-lyase, EC 4.1.2.8, 4.2.1.20
   Indoleglycerol phosphate ⇌ Glyceraldehyde3-phosphate + indol  (cytosol)
   Genes: 1423786_._4_._peg_._1944 and 1423786_._4_._peg_._1945

8. L-serine hydro-lyase (adding indole; L-tryptophan-forming), EC 4.2.1.122, 4.2.1.20
   L-Serine + indol → H2O + L-Tryptophan  (cytosol)
   Genes: 1423786_._4_._peg_._1944 and 1423786_._4_._peg_._1945

9. chorismate pyruvate-lyase (amino-accepting; anthranilate-forming), EC 4.1.3.27
   NH3 + Chorismate → H2O + Pyruvate + H+ + Anthranilate  (cytosol)
   Genes: 1423786_._4_._peg_._2762

10. Phosphoenolpyruvate:D-erythrose-4-phosphate C-(1-carboxyvinyl)transferase (phosphate hydrolysing, 2-carboxy-2-oxoethyl-forming), EC 2.5.1.54, 4.1.2.15
   H2O + Phosphoenolpyruvate + D-Erythrose4-phosphate → Phosphate + DAHP  (cytosol)
   Genes: 1423786_._4_._peg_._2763

11. 2-Dehydro-3-deoxy-D-arabino-heptonate 7-phosphate phosphate-lyase (cyclyzing), EC 4.2.3.4
   DAHP → Phosphate + 5-Dehydroquinate  (cytosol)
   Genes: 1423786_._4_._peg_._2764

12. 3-Dehydroquinate hydro-lyase, EC 4.2.1.10
   5-Dehydroquinate → H2O + 3-Dehydroshikimate  (cytosol)
   Genes: 1423786_._4_._peg_._1377 or 1423786_._4_._peg_._1824

Genes: 1423786_._4_._peg_._1944, 1423786_._4_._peg_._1945, 1423786_._4_._peg_._2764, 1423786_._4_._peg_._2762, 1423786_._4_._peg_._1387, 1423786_._4_._peg_._1827, 1423786_._4_._peg_._1383, 1423786_._4_._peg_._1943, 1423786_._4_._peg_._1941, 1423786_._4_._peg_._1377, 1423786_._4_._peg_._1824, 1423786_._4_._peg_._2763, 1423786_._4_._peg_._1942